Peptidoglycan biosynthesis in Carnobacterium maltaromaticum
Subsystem of Carnobacterium_maltaromaticum_A40_bc84_testmultiplegenomes (TheMEMOLab/SalmonMicrobialGenomeAtlas_SMGA), a genome-scale metabolic model of Carnobacterium maltaromaticum. It holds 7 reactions and 5 genes.
The model file names no subsystems; reactions are grouped by the subsystem or pathway that their identifiers have in BiGG, VMH, KEGG or MetaCyc, so a group may be only a fragment of its pathway.

reaction | equation | compartment | EC | gene rule | PMID
R_rxn03141: UDP N acetylmuramoyl L alanyl D glutamyl L lysine alanyl D alanine | ATP + D-Alanyl-D-alanine + UDP-N-acetylmuramoyl-L-alanyl-gamma-D-glutamyl-L-lysine => ADP + Phosphate + H+ + UDP-N-acetylmuramoyl-L-alanyl-gamma-D-glutamyl-L-lysyl-D-alanyl-D-alanine | cytosol | 6.3.2.10 | Carnobacterium_maltaromaticum_A40_bc84__testmultiplegenomes.RAST.CDS.721 | -
R_rxn03903: UDPMurAcoyl L Ala D gamma Glu L Lys D Ala D Ala undecaprenyl phosphate phospho N acetylmuramoyl pentapeptide transferase | UDP-N-acetylmuramoyl-L-alanyl-gamma-D-glutamyl-L-lysyl-D-alanyl-D-alanine + Undecaprenyl phosphate <=> UMP + Undecaprenyl-diphospho-N-acetylmuramoyl-L-alanyl-gamma-D-glutamyl-L-lysyl-D-alanyl-D-alanine | cytosol | 2.7.8.13 | Carnobacterium_maltaromaticum_A40_bc84__testmultiplegenomes.RAST.CDS.1369 | -
R_rxn03933: UDP N acetyl D glucosamine N acetyl alpha D muramyloyl L Ala gamma D Glu L Lys D Ala D Ala diphosphoundecaprenol 4 beta N acetylglucosaminlytransferase | UDP-N-acetyl-D-glucosamine + Undecaprenyl-diphospho-N-acetylmuramoyl-L-alanyl-gamma-D-glutamyl-L-lysyl-D-alanyl-D-alanine <=> UDP + Undecaprenyl-diphospho-N-acetylmuramoyl-(N-acetylglucosamine)-L-alanyl-gamma-D-glutamyl-L-lysyl-D-alanyl-D-alanine | cytosol | 2.4.1.227 | Carnobacterium_maltaromaticum_A40_bc84__testmultiplegenomes.RAST.CDS.1370 | -
R_rxn03407: Undecaprenyl diphospho N acetylmuramoyl N acetylglucosamine L alanyl gamma D glutamyl L lysyl D alanyl D alanine ammonia ligase ADP forming | ATP + Ammonium + Undecaprenyl-diphospho-N-acetylmuramoyl-(N-acetylglucosamine)-L-alanyl-gamma-D-glutamyl-L-lysyl-D-alanyl-D-alanine => ADP + Phosphate + H+ + Undecaprenyl-diphospho-N-acetylmuramoyl-(N-acetylglucosamine)-L-alanyl-D-isoglutaminyl-L-lysyl-D-alanyl-D-alanine | cytosol | 6.3.5.- | Carnobacterium_maltaromaticum_A40_bc84__testmultiplegenomes.RAST.CDS.2329 | -
R_rxn03904: UDP N acetylmuramoyl L alanyl gamma D glutamyl meso 2 6 diaminopimeloyl D alanyl D alanine undecaprenyl phosphate phospho N acetylmuramoyl pentapeptide transferase | UDP-N-acetylmuramoyl-L-alanyl-D-glutamyl-meso-2,6-diaminopimeloyl-D-alanyl-D-alanine + Undecaprenyl phosphate <=> UMP + Undecaprenyl-diphospho-N-acetylmuramoyl-L-alanyl-D-glutamyl-meso-2,6-diaminopimeloyl-D-alanyl-D-alanine | cytosol | 2.7.8.13 | Carnobacterium_maltaromaticum_A40_bc84__testmultiplegenomes.RAST.CDS.1369 | -
R_rxn03408: UDP N acetyl D glucosamine undecaprenyl diphospho N acetylmuramoyl L alanyl gamma D glutamyl meso 2 6 diaminopimeloyl D alanyl D alanine 4 beta N acetylglucosaminlytransferase | UDP-N-acetyl-D-glucosamine + Undecaprenyl-diphospho-N-acetylmuramoyl-L-alanyl-D-glutamyl-meso-2,6-diaminopimeloyl-D-alanyl-D-alanine <=> UDP + Undecaprenyl-diphospho-N-acetylmuramoyl-(N-acetylglucosamine)-L-ala-D-glu-meso-2,6-diaminopimeloyl-D-ala-D-ala | cytosol | 2.4.1.227 | Carnobacterium_maltaromaticum_A40_bc84__testmultiplegenomes.RAST.CDS.1370 | -
R_rxn03901: undecaprenyl diphosphate phosphohydrolase | H2O + Undecaprenyl diphosphate => Phosphate + 2 H+ + Undecaprenyl phosphate | cytosol | 3.6.1.27 | Carnobacterium_maltaromaticum_A40_bc84__testmultiplegenomes.RAST.CDS.833 | -